De Novo Triacylglycerol Biosynthesis TG(i-24:0/14:0/i-17:0) (SMP0111722, PW112765)

Organism: Bos taurus
Category: Metabolic
Propagated by homology from PW043464

Summary
A triglyceride (TG, triacylglycerol, TAG, or triacylglyceride) is an ester derived from glycerol and three fatty acids. Triglycerides are the main constituents of body fat in humans and other animals, as well as vegetable fat. They are also present in the blood to enable the bidirectional transference of adipose fat and blood glucose from the liver, and are a major component of human skin oils (Wikipedia). De novo biosynthesis of triglycerides is also known as the phosphatidic acid pathway, and it is mainly associated with the liver and adipose tissue. All membrane-localized enzymes are coloured dark green in the image. First, dihydroxyacetone phosphate (or glycerone phosphate) from glycolysis is used by the cytosolic enzyme glycerol-3-phosphate dehydrogenase [NAD(+)] to synthesize sn-glycerol 3-phosphate. Second, the mitochondrial outer membrane enzyme glycerol-3-phosphate acyltransferase esterifies an acyl-group to the sn-1 position of sn-glycerol 3-phosphate to form 1-acyl-sn-glycerol 3-phosphate (lysophosphatidic acid or LPA). The next three steps are localized to the endoplasmic reticulum membrane. The enzyme 1-acyl-sn-glycerol-3-phosphate acyltransferase converts LPA into phosphatidic acid (1,2-diacyl-sn-glycerol 3-phosphate) by esterifying an acyl-group to the sn-2 position of the glycerol backbone. Next, magnesium-dependent phosphatidate phosphatase catalyzes the conversion of phosphatidic acid into diacylglycerol. Last, the enzyme diacylglycerol O-acyltransferase synthesizes triacylglycerol from diacylglycerol and a fatty acyl-CoA.

Proteins
Glycerol-3-phosphate dehydrogenase [NAD(+)], cytoplasmic (GPD1, Q5EA88); Dihydroxyacetone phosphate acyltransferase (GNPAT, A4IF87); Lipin 1 (LPIN1, E1BPE8); Diacylglycerol O-acyltransferase 1 (DGAT1, Q8MK44); 1-acyl-sn-glycerol-3-phosphate acyltransferase alpha (AGPAT1, Q95JH2)

Metabolites
Coenzyme A; DG(i-24:0/14:0/0:0); Dihydroxyacetone phosphate; Glycerol 3-phosphate; Hydrogen Ion; Isoheptadecanoyl-CoA; Isotetracosanoyl-CoA; LPA(i-24:0/0:0); NAD; NADH; PA(i-24:0/14:0); Phosphate; TG(i-24:0/14:0/i-17:0); Tetradecanoyl-CoA; Water

Reactions and transport
1. NADH + Dihydroxyacetone phosphate + Hydrogen Ion => NAD + Glycerol 3-phosphate; catalysed by Glycerol-3-phosphate dehydrogenase [NAD(+)], cytoplasmic (GPD1)
2. Isotetracosanoyl-CoA + Glycerol 3-phosphate => Coenzyme A + LPA(i-24:0/0:0); catalysed by Dihydroxyacetone phosphate acyltransferase (GNPAT)
3. Transport: LPA(i-24:0/0:0) [Mitochondrial Outer Membrane] => LPA(i-24:0/0:0) [Endoplasmic Reticulum Membrane]
4. LPA(i-24:0/0:0) + Tetradecanoyl-CoA => Coenzyme A + PA(i-24:0/14:0); catalysed by 1-acyl-sn-glycerol-3-phosphate acyltransferase alpha (AGPAT1)
5. Water + PA(i-24:0/14:0) => Phosphate + DG(i-24:0/14:0/0:0); catalysed by Lipin 1 (LPIN1)
6. Isoheptadecanoyl-CoA + DG(i-24:0/14:0/0:0) => Coenzyme A + TG(i-24:0/14:0/i-17:0); catalysed by Diacylglycerol O-acyltransferase 1 (DGAT1)

Linked pathways
Glycolysis via Dihydroxyacetone phosphate

References
PMID 8944226